One subsystem of AGORA2 Escherichia coli KTE85, a genome-scale metabolic model of Escherichia coli KTE85, version 2.01: 29 reactions and 33 genes.

1. 4-amino-4-deoxychorismate synthase, EC 2.6.1.85
   chorismate + L-glutamine -> 4-amino-4-deoxychorismate + L-glutamate  (cytosol)
   Genes: 1169364.3.1851_22.peg or 1169364.3.3597_21.peg

2. 4-aminobenzoate synthase, EC 4.1.3.38
   4-amino-4-deoxychorismate -> 4-Aminobenzoate + H+ + Pyruvate  (cytosol)
   Genes: 1169364.3.1104.peg

3. dihydropteroate synthase, EC 2.5.1.15
   2-Amino-4-hydroxy-6-hydroxymethyl-7,8-dihydropteridine + 4-Aminobenzoate -> Dihydropteroate + H2O  (cytosol)
   Genes: (WGO_RS06505 or WP_000764731.1) or WP_001538515.1

4. dihydrofolate synthase, EC 6.3.2.12
   ATP + Dihydropteroate + L-glutamate -> ADP + 7,8-Dihydrofolate + H+ + phosphate  (cytosol)
   Genes: 1169364.3.2459_11_19.peg

5. dihydrofolate reductase, EC 1.5.1.3
   7,8-Dihydrofolate + NADP+ <-> Folate + NADPH  (cytosol)
   Genes: WGO_RS15815 or (WGO_RS24375 or WGO_RS03690 or WP_000624375.1)

6. Dihydrofolate Reductase, EC 1.5.1.3
   7,8-Dihydrofolate + H+ + NADPH <-> NADP+ + 5,6,7,8-Tetrahydrofolate  (cytosol)
   Genes: 1169364.3.4942_12.peg

7. 5-Formyltetrahydrofolate:L-glutamate N-formiminotransferase
   5-formyltetrahydrofolate(2-) + L-glutamate <-> H+ + N-Formyl-L-glutamate + 5,6,7,8-Tetrahydrofolate  (cytosol)
   Genes: WGO_RS05990 or WP_000004421.1

8. TetrahydrofolateL-glutamate gamma-ligase (ADP-forming), EC 6.3.2.17
   ATP + L-glutamate + 5,6,7,8-Tetrahydrofolate -> ADP + H+ + phosphate + Tetrahydrofolyl-[Glu](2)  (cytosol)
   Genes: 1169364.3.2459_11_19.peg

9. Glutamate formiminotransferase (EC 2.1.2.5) @ Glutamate formyltransferase
   5-Formiminotetrahydrofolate + L-glutamate <-> N-Formimidoyl-L-glutamate + H+ + 5,6,7,8-Tetrahydrofolate  (cytosol)
   Genes: WGO_RS05990 or WP_000004421.1

10. Glycine Cleavage System, EC 2.1.2.10
   Glycine + NAD+ + 5,6,7,8-Tetrahydrofolate -> CO2 + 5,10-Methylenetetrahydrofolate + NADH + Ammonium  (cytosol)
   Genes: WP_001028626.1 or WGO_RS10730

11. methylenetetrahydrofolate reductase NADPH2, EC 1.5.1.20
   5-Methyltetrahydrofolate + NADP+ <-> 2 H+ + 5,10-Methylenetetrahydrofolate + NADPH  (cytosol)
   Genes: WGO_RS02265 or WP_000007515.1

12. Methylenetetrahydrofolate Dehydrogenase (NADP), EC 1.5.1.5
   5,10-Methylenetetrahydrofolate + NADP+ <-> 5,10-Methenyltetrahydrofolate + NADPH  (cytosol)
   Genes: WGO_RS22990 and WGO_RS22990

13. aminomethyltransferase
   5-formyltetrahydrofolate(2-) + H+ <-> H2O + 5,10-Methenyltetrahydrofolate  (cytosol)
   Genes: WP_001028626.1 or WGO_RS10730

14. Methenyltetrahydrofolate Cyclohydrolase, EC 3.5.4.9
   H2O + 5,10-Methenyltetrahydrofolate <-> 10-Formyltetrahydrofolate + H+  (cytosol)
   Genes: WGO_RS22990 and WGO_RS22990

15. Folylpolyglutamate Synthetase (10Fthf), EC 6.3.2.17
   10-Formyltetrahydrofolate + ATP + 4 L-glutamate -> 10-formyltetrahydrofolate-[Glu](5) + ADP + 3 H2O + H+ + phosphate  (cytosol)
   Genes: WGO_RS11705 and WGO_RS11705

16. formyltetrahydrofolate deformylase, EC 3.5.1.10
   10-Formyltetrahydrofolate + H2O -> Formate + H+ + 5,6,7,8-Tetrahydrofolate  (cytosol)
   Genes: WP_000555849.1 or WGO_RS18145

17. rxn03005
   N2-Formyl-N1-(5-phospho-D-ribosyl)glycinamide + 2 H+ + 5,6,7,8-Tetrahydrofolate <-> N1-(5-Phospho-D-ribosyl)glycinamide + H2O + 5,10-Methenyltetrahydrofolate  (cytosol)
   Genes: WP_001028626.1 or WGO_RS10730

18. dihydropteroate synthase, EC 2.5.1.15
   2-Amino-4-hydroxy-6-hydroxymethyl-7,8-dihydropteridine diphosphate + 4-Aminobenzoate -> Dihydropteroate + Diphosphate  (cytosol)
   Genes: 1169364.3.3415.peg

19. alkaline phosphatase (Dihydroneopterin), EC 3.1.3.1
   7,8-dihydroneopterin 3-triphosphate(4-) + 3 H2O -> Dihydroneopterin + 2 H+ + 3 phosphate  (cytosol)
   Genes: WP_001538365.1 or WGO_RS23705

20. dihydroneopterin aldolase, EC 4.1.2.25
   Dihydroneopterin -> 2-Amino-4-hydroxy-6-hydroxymethyl-7,8-dihydropteridine + glycolaldehyde  (cytosol)
   Genes: 1169364.3.3291_7.peg

21. 2-amino-4-hydroxy-6-hydroxymethyldihydropteridine diphosphokinase, EC 2.7.6.3
   2-Amino-4-hydroxy-6-hydroxymethyl-7,8-dihydropteridine + ATP -> 2-Amino-4-hydroxy-6-hydroxymethyl-7,8-dihydropteridine diphosphate + AMP + H+  (cytosol)
   Genes: 1169364.3.43.peg

22. Meso-diaminopimelate D-dehydrogenase, EC 1.4.1.16
   meso-2,6-Diaminoheptanedioate + H2O + NADP+ <-> H+ + L-2-Amino-6-oxopimelate + NADPH + Ammonium  (cytosol)
   Genes: 1169364.3.3023.peg

23. Dihydroneopterin triphosphate pyrophosphatase, EC 3.6.1.-
   7,8-dihydroneopterin 3-triphosphate(4-) + H2O -> Dihydroneopterin monophosphate + H+ + Diphosphate  (cytosol)

24. Dihydroneopterin monophosphate dephosphorylase, EC 3.6.1.-
   Dihydroneopterin monophosphate + H2O -> Dihydroneopterin + phosphate  (cytosol)

25. 5-Formethyltetrahydrofolate Cyclo-Ligase, EC 6.3.3.2
   5-formyltetrahydrofolate(2-) + ATP -> ADP + 5,10-Methenyltetrahydrofolate + phosphate  (cytosol)
   Genes: WGO_RS08040 or WP_000192752.1

26. GTP 7, 8-8, 9-Dihydrolase, EC 3.5.4.16
   GTP + H2O -> Formamidopyrimidine nucleoside triphosphate  (cytosol)
   Genes: WGO_RS12525 or (WP_001540113.1 or WGO_RS03970)

27. Formamidopyrimidine Nucleoside Triphosphate 7, 8-8, 9-Dihydrolase, EC 3.5.4.16
   Formamidopyrimidine nucleoside triphosphate + H2O -> 2,5-Diaminopyrimidine nucleoside triphosphate + Formate + H+  (cytosol)
   Genes: WGO_RS12525 or (WP_001540113.1 or WGO_RS03970)

28. GTP 7, 8-8, 9-Dihydrolase, EC 3.5.4.16
   2,5-Diaminopyrimidine nucleoside triphosphate -> 2,5-Diamino-6-(5-triphosphoryl-3,4-trihydroxy-2-oxopentyl)- amino-4-oxopyrimidine  (cytosol)
   Genes: WGO_RS12525 or (WGO_RS03970 or WP_001540113.1)

29. 2-Amino-4-Hydroxy-6- (Erythro-1, 2, 3-Trihydroxypropyl) Dihydropteridine Triphosphate 7, 8-8, 9-Dihydrolase, EC 3.5.4.16
   7,8-dihydroneopterin 3-triphosphate(4-) + H2O -> 2,5-Diamino-6-(5-triphosphoryl-3,4-trihydroxy-2-oxopentyl)- amino-4-oxopyrimidine  (cytosol)
   Genes: WGO_RS12525 or (WGO_RS03970 or WP_001540113.1)

Subsystem: Folate metabolism